Shewanella_sediminis_HAW-EB3_SEED_model (yw595/SEED): Deoxyribose and Deoxynucleoside Catabolism
Organism: Shewanella sediminis
6 reactions and 10 genes.

- Phosphate + H+ + Deoxyguanosine <-> Guanine + deoxyribose-1-phosphate in the cytosol. Deoxyguanosine:orthophosphate ribosyltransferase (EC 2.4.2.4), encoded by (peg.2052) or (peg.3481) or (peg.3592) or (peg.3837) or (peg.3912 and peg.3913).
- Phosphate + H+ + Deoxyadenosine <-> Adenine + deoxyribose-1-phosphate in the cytosol. Deoxyadenosine:orthophosphate ribosyltransferase (EC 2.4.2.4), encoded by (peg.2052) or (peg.3481) or (peg.3592) or (peg.3837) or (peg.3912 and peg.3913).
- deoxyribose-1-phosphate <-> deoxyribose-5-phosphate in the cytosol. 2-Deoxy-D-ribose 1-phosphate 1,5-phosphomutase (EC 5.4.2.7), encoded by peg.3593.
- deoxyribose-5-phosphate <-> Acetaldehyde + Glyceraldehyde3-phosphate in the cytosol. 2-Deoxy-D-ribose-5-phosphate acetaldehyde-lyase (EC 4.1.2.4), encoded by peg.3595.
- ADP + deoxyribose-5-phosphate <-> ATP + Thyminose in the cytosol. Deoxyribokinase (EC 2.7.1.15), encoded by (peg.1109) or (peg.1191).
- Ribose 1-phosphate <-> ribose-5-phosphate in the cytosol. D-Ribose 1,5-phosphomutase (EC 5.4.2.7), encoded by peg.3593.